De Novo Triacylglycerol Biosynthesis TG(16:0/20:4(8Z,11Z,14Z,17Z)/20:5(5Z,8Z,11Z,14Z,17Z)) (SMP0089420, PW090440)

Organism: Rattus norvegicus
Category: Metabolic

Description
A triglyceride (TG, triacylglycerol, TAG, or triacylglyceride) is an ester derived from glycerol and three fatty acids. Triglycerides are the main constituents of body fat in humans and other animals, as well as vegetable fat. They are also present in the blood to enable the bidirectional transference of adipose fat and blood glucose from the liver, and are a major component of human skin oils (Wikipedia). De novo biosynthesis of triglycerides is also known as the phosphatidic acid pathway, and it is mainly associated with the liver and adipose tissue. All membrane-localized enzymes are coloured dark green in the image. First, dihydroxyacetone phosphate (or glycerone phosphate) from glycolysis is used by the cytosolic enzyme glycerol-3-phosphate dehydrogenase [NAD(+)] to synthesize sn-glycerol 3-phosphate. Second, the mitochondrial outer membrane enzyme glycerol-3-phosphate acyltransferase esterifies an acyl-group to the sn-1 position of sn-glycerol 3-phosphate to form 1-acyl-sn-glycerol 3-phosphate (lysophosphatidic acid or LPA). The next three steps are localized to the endoplasmic reticulum membrane. The enzyme 1-acyl-sn-glycerol-3-phosphate acyltransferase converts LPA into phosphatidic acid (1,2-diacyl-sn-glycerol 3-phosphate) by esterifying an acyl-group to the sn-2 position of the glycerol backbone. Next, magnesium-dependent phosphatidate phosphatase catalyzes the conversion of phosphatidic acid into diacylglycerol. Last, the enzyme diacylglycerol O-acyltransferase synthesizes triacylglycerol from diacylglycerol and a fatty acyl-CoA.

Reactions and transport
1. NADH + Dihydroxyacetone phosphate + Hydrogen Ion => NAD + Glycerol 3-phosphate; catalyst: Glycerol-3-phosphate dehydrogenase [NAD(+)], cytoplasmic (Gpd1l)
2. Palmityl-CoA + Glycerol 3-phosphate => Coenzyme A + LPA(16:0/0:0); catalyst: Glycerol-3-phosphate acyltransferase 2, mitochondrial (Gpat2)
3. Transport: LPA(16:0/0:0) [Mitochondrial Outer Membrane] => LPA(16:0/0:0) [Endoplasmic Reticulum Membrane]
4. LPA(16:0/0:0) + Eicosatetraenoyl-CoA => Coenzyme A + PA(16:0/20:4(8Z,11Z,14Z,17Z)); catalyst: 1-acylglycerol-3-phosphate O-acyltransferase 1
5. Water + PA(16:0/20:4(8Z,11Z,14Z,17Z)) => DG(16:0/20:4(8Z,11Z,14Z,17Z)/0:0) + Phosphate; catalyst: Lipin 2
6. Eicosapentaenoyl-CoA + DG(16:0/20:4(8Z,11Z,14Z,17Z)/0:0) => Coenzyme A + TG(16:0/20:4(8Z,11Z,14Z,17Z)/20:5(5Z,8Z,11Z,14Z,17Z)); catalyst: Diacylglycerol O-acyltransferase (Dgat1)

Linked pathways
Glycolysis via Dihydroxyacetone phosphate

Proteins
Glycerol-3-phosphate dehydrogenase [NAD(+)] (Gpd1l, D3ZAP9); Glycerol-3-phosphate acyltransferase 2, mitochondrial (Gpat2, D3ZI76); 1-acylglycerol-3-phosphate O-acyltransferase 1; Lipin 2; Diacylglycerol O-acyltransferase 1 (Dgat1, Q9ERM3)

Metabolites
Coenzyme A; DG(16:0/20:4(8Z,11Z,14Z,17Z)/0:0); Dihydroxyacetone phosphate; Eicosapentaenoyl-CoA; Eicosatetraenoyl-CoA; Glycerol 3-phosphate; Hydrogen Ion; LPA(16:0/0:0); NAD; NADH; PA(16:0/20:4(8Z,11Z,14Z,17Z)); Palmityl-CoA; Phosphate; TG(16:0/20:4(8Z,11Z,14Z,17Z)/20:5(5Z,8Z,11Z,14Z,17Z)); Water